A KEGG organism pathway
Organism: Sphingopyxis sp. EG6 (Prokaryotes > Bacteria > Alphaproteobacteria > Sphingopyxis)
The steps and any description are KEGG's general ones. This genome's genes are matched to them by orthology.
Only part of this genome's gene assignments is listed here.

Reaction sequence 1
Step 1: 5-Phospho-alpha-D-ribose 1-diphosphate + L-Glutamine => 5-Phosphoribosylamine. 5-Phosphoribosylamine + Diphosphate + L-Glutamate <=> L-Glutamine + 5-Phospho-alpha-D-ribose 1-diphosphate + H2O (R01072, EC 2.4.2.14). Catalysed by amidophosphoribosyltransferase: SPYCW_1617.
Step 2: 5-Phosphoribosylamine => 5'-Phosphoribosylglycinamide. ATP + 5-Phosphoribosylamine + Glycine <=> ADP + Orthophosphate + 5'-Phosphoribosylglycinamide (R04144, EC 6.3.4.13). Catalysed by phosphoribosylamine---glycine ligase: purD (SPYCW_3034).
Step 3: 5'-Phosphoribosylglycinamide => 5'-Phosphoribosyl-N-formylglycinamide. 10-Formyltetrahydrofolate + 5'-Phosphoribosylglycinamide <=> Tetrahydrofolate + 5'-Phosphoribosyl-N-formylglycinamide (R04325, EC 2.1.2.2). Catalysed by phosphoribosylglycinamide formyltransferase 1: SPYCW_2150.
Step 4: 5'-Phosphoribosyl-N-formylglycinamide => 2-(Formamido)-N1-(5'-phosphoribosyl)acetamidine. ATP + 5'-Phosphoribosyl-N-formylglycinamide + L-Glutamine + H2O <=> ADP + Orthophosphate + 2-(Formamido)-N1-(5'-phosphoribosyl)acetamidine + L-Glutamate (R04463, EC 6.3.5.3). Catalysed by phosphoribosylformylglycinamidine synthase subunit PurS: SPYCW_0424; phosphoribosylformylglycinamidine synthase subunit PurQ / glutaminase: purQ (SPYCW_0423); phosphoribosylformylglycinamidine synthase subunit PurL: SPYCW_0517.
Step 5: 2-(Formamido)-N1-(5'-phosphoribosyl)acetamidine => Aminoimidazole ribotide. ATP + 2-(Formamido)-N1-(5'-phosphoribosyl)acetamidine <=> ADP + Orthophosphate + Aminoimidazole ribotide (R04208, EC 6.3.3.1). Catalysed by phosphoribosylformylglycinamidine cyclo-ligase: purM (SPYCW_2149).
Step 6: Aminoimidazole ribotide => 5-Carboxyamino-1-(5-phospho-D-ribosyl)imidazole. ATP + Aminoimidazole ribotide + HCO3- <=> ADP + Orthophosphate + 5-Carboxyamino-1-(5-phospho-D-ribosyl)imidazole (R07404, EC 6.3.4.18). Catalysed by 5-(carboxyamino)imidazole ribonucleotide synthase: SPYCW_2970.
Step 7: 5-Carboxyamino-1-(5-phospho-D-ribosyl)imidazole <=> 1-(5-Phospho-D-ribosyl)-5-amino-4-imidazolecarboxylate (R07405, EC 5.4.99.18). Catalysed by 5-(carboxyamino)imidazole ribonucleotide mutase: purE (SPYCW_2969).
Step 8: 1-(5-Phospho-D-ribosyl)-5-amino-4-imidazolecarboxylate <=> 1-(5'-Phosphoribosyl)-5-amino-4-(N-succinocarboxamide)-imidazole. ATP + 1-(5-Phospho-D-ribosyl)-5-amino-4-imidazolecarboxylate + L-Aspartate <=> ADP + Orthophosphate + 1-(5'-Phosphoribosyl)-5-amino-4-(N-succinocarboxamide)-imidazole (R04591, EC 6.3.2.6). Catalysed by phosphoribosylaminoimidazole-succinocarboxamide synthase: SPYCW_0413.
Step 9: 1-(5'-Phosphoribosyl)-5-amino-4-(N-succinocarboxamide)-imidazole <=> 1-(5'-Phosphoribosyl)-5-amino-4-imidazolecarboxamide. 1-(5'-Phosphoribosyl)-5-amino-4-(N-succinocarboxamide)-imidazole <=> Fumarate + 1-(5'-Phosphoribosyl)-5-amino-4-imidazolecarboxamide (R04559, EC 4.3.2.2). Catalysed by adenylosuccinate lyase: SPYCW_1556.
Step 10: 1-(5'-Phosphoribosyl)-5-amino-4-imidazolecarboxamide => 1-(5'-Phosphoribosyl)-5-formamido-4-imidazolecarboxamide. 10-Formyltetrahydrofolate + 1-(5'-Phosphoribosyl)-5-amino-4-imidazolecarboxamide <=> Tetrahydrofolate + 1-(5'-Phosphoribosyl)-5-formamido-4-imidazolecarboxamide (R04560, EC 2.1.2.3). Catalysed by phosphoribosylaminoimidazolecarboxamide formyltransferase / IMP cyclohydrolase: SPYCW_0134.
Step 11: 1-(5'-Phosphoribosyl)-5-formamido-4-imidazolecarboxamide <=> IMP. IMP + H2O <=> 1-(5'-Phosphoribosyl)-5-formamido-4-imidazolecarboxamide (R01127, EC 3.5.4.10). Catalysed by phosphoribosylaminoimidazolecarboxamide formyltransferase / IMP cyclohydrolase: SPYCW_0134.

Reaction sequence 2 (genes listed for only part of it)
Step 1: AMP => IMP. Reaction R00181.
Step 2: IMP => Inosine. IMP + H2O <=> Inosine + Orthophosphate (R01126, EC 3.1.3.5). Catalysed by 5'/3'-nucleotidase: surE (SPYCW_1080).
Step 3: From the substrate of step 1: AMP => Adenosine. AMP + H2O <=> Adenosine + Orthophosphate (R00183, EC 3.1.3.5). Catalysed by 5'/3'-nucleotidase: surE.
Step 4: Adenosine => Inosine. Adenosine + H2O <=> Inosine + Ammonia (R01560, EC 3.5.4.4). Catalysed by purine-nucleoside/S-methyl-5'-thioadenosine phosphorylase / adenosine deaminase: SPYCW_0663.
Step 5: Inosine <=> Hypoxanthine. Inosine + Orthophosphate <=> Hypoxanthine + alpha-D-Ribose 1-phosphate (R01863, EC 2.4.2.1). Catalysed by purine-nucleoside/S-methyl-5'-thioadenosine phosphorylase / adenosine deaminase: SPYCW_0663.
Step 6: Hypoxanthine => Xanthine. Hypoxanthine + NAD+ + H2O <=> Xanthine + NADH + H+ (R01768, EC 1.17.1.4). Catalysed by xanthine dehydrogenase YagR molybdenum-binding subunit: SPYCW_2457; xanthine dehydrogenase YagS FAD-binding subunit: SPYCW_2458; xanthine dehydrogenase YagT iron-sulfur-binding subunit: SPYCW_2459.
Step 7: Xanthine => Urate. Xanthine + NAD+ + H2O <=> Urate + NADH + H+ (R02103, EC 1.17.1.4). Catalysed by xanthine dehydrogenase YagR molybdenum-binding subunit: SPYCW_2457; xanthine dehydrogenase YagS FAD-binding subunit: SPYCW_2458; xanthine dehydrogenase YagT iron-sulfur-binding subunit: SPYCW_2459.

Reaction sequence 3
Step 1: IMP => Xanthosine 5'-phosphate. IMP + NAD+ + H2O <=> Xanthosine 5'-phosphate + NADH + H+ (R01130, EC 1.1.1.205). Catalysed by IMP dehydrogenase: SPYCW_2161.
Step 2: Xanthosine 5'-phosphate => GMP. ATP + Xanthosine 5'-phosphate + Ammonia <=> AMP + Diphosphate + GMP (R01230, EC 6.3.5.2). Catalysed by GMP synthase (glutamine-hydrolysing): guaA (SPYCW_0767). Alternatively: ATP + Xanthosine 5'-phosphate + L-Glutamine + H2O <=> AMP + Diphosphate + GMP + L-Glutamate (R01231, EC 6.3.5.2). Catalysed by GMP synthase (glutamine-hydrolysing): guaA.
Step 3: GMP <=> GDP. ATP + GMP <=> ADP + GDP (R00332, EC 2.7.4.8). Catalysed by guanylate kinase: gmk (SPYCW_0152).
Step 4: GDP <=> GTP. ATP + GDP <=> ADP + GTP (R00330, EC 2.7.4.6). Catalysed by nucleoside-diphosphate kinase: ndk (SPYCW_2151).

Reaction sequence 4
Step 1: IMP => N6-(1,2-Dicarboxyethyl)-AMP. GTP + IMP + L-Aspartate <=> GDP + Orthophosphate + N6-(1,2-Dicarboxyethyl)-AMP (R01135, EC 6.3.4.4). Catalysed by adenylosuccinate synthase: SPYCW_0695.
Step 2: N6-(1,2-Dicarboxyethyl)-AMP => AMP. N6-(1,2-Dicarboxyethyl)-AMP <=> Fumarate + AMP (R01083, EC 4.3.2.2). Catalysed by adenylosuccinate lyase: SPYCW_1556.
Step 3: AMP <=> ADP. ATP + AMP <=> 2 ADP (R00127, EC 2.7.4.3). Catalysed by adenylate kinase: adk (SPYCW_3285).
Step 4: ADP <=> ATP. ATP + NDP <=> ADP + Nucleoside triphosphate (R00331, EC 2.7.4.6). Catalysed by nucleoside-diphosphate kinase: ndk.

Reaction sequence 5
Step 1: ADP => dADP. dADP + Thioredoxin disulfide + H2O <=> Thioredoxin + ADP (R02017, EC 1.17.4.1). Catalysed by ribonucleoside-diphosphate reductase alpha chain: SPYCW_2661; ribonucleoside-diphosphate reductase beta chain: nrdF (SPYCW_2663).
Step 2: dADP <=> dATP. ATP + dADP <=> ADP + dATP (R01137, EC 2.7.4.6). Catalysed by nucleoside-diphosphate kinase: ndk.
Step 3: New starting compound: GDP => dGDP. dGDP + Thioredoxin disulfide + H2O <=> GDP + Thioredoxin (R02019, EC 1.17.4.1). Catalysed by ribonucleoside-diphosphate reductase alpha chain: SPYCW_2661; ribonucleoside-diphosphate reductase beta chain: nrdF.
Step 4: dGDP <=> dGTP. ATP + dGDP <=> ADP + dGTP (R01857, EC 2.7.4.6). Catalysed by nucleoside-diphosphate kinase: ndk.
Step 5: New starting compound: CDP => dCDP. dCDP + Thioredoxin disulfide + H2O <=> Thioredoxin + CDP (R02024, EC 1.17.4.1). Catalysed by ribonucleoside-diphosphate reductase alpha chain: SPYCW_2661; ribonucleoside-diphosphate reductase beta chain: nrdF.
Step 6: dCDP => dCTP. ATP + dCDP <=> ADP + dCTP (R02326, EC 2.7.4.6). Catalysed by nucleoside-diphosphate kinase: ndk.
Step 7: New starting compound: UDP => dUDP. dUDP + Thioredoxin disulfide + H2O <=> Thioredoxin + UDP (R02018, EC 1.17.4.1). Catalysed by ribonucleoside-diphosphate reductase alpha chain: SPYCW_2661; ribonucleoside-diphosphate reductase beta chain: nrdF.
Step 8: dUDP => dUTP. ATP + dUDP <=> ADP + dUTP (R02331, EC 2.7.4.6). Catalysed by nucleoside-diphosphate kinase: ndk.

Reaction sequence 6 (genes listed for only part of it)
Step 1: GMP => Guanosine. GMP + H2O <=> Guanosine + Orthophosphate (R01227, EC 3.1.3.5). Catalysed by 5'/3'-nucleotidase: surE.
Step 2: Guanosine <=> Guanine. Guanosine + Orthophosphate <=> Guanine + alpha-D-Ribose 1-phosphate (R02147, EC 2.4.2.1). Catalysed by purine-nucleoside/S-methyl-5'-thioadenosine phosphorylase / adenosine deaminase: SPYCW_0663.
Step 3: Guanine => Xanthine. Reaction R01676.
Step 4: Xanthine => Urate. Reaction R02103 (SPYCW_2457, SPYCW_2458, SPYCW_2459), as in step 7 of reaction sequence 2.

Further reactions
* D-Ribose 5-phosphate => 5-Phospho-alpha-D-ribose 1-diphosphate. ATP + D-Ribose 5-phosphate <=> AMP + 5-Phospho-alpha-D-ribose 1-diphosphate (R01049, EC 2.7.6.1). Catalysed by ribose-phosphate pyrophosphokinase: SPYCW_3303.
* 1-(5'-Phosphoribosyl)-5-amino-4-imidazolecarboxamide <=> 5-Amino-4-imidazolecarboxyamide. 1-(5'-Phosphoribosyl)-5-amino-4-imidazolecarboxamide + Diphosphate <=> 5-Amino-4-imidazolecarboxyamide + 5-Phospho-alpha-D-ribose 1-diphosphate (R04378, EC 2.4.2.7). Catalysed by adenine phosphoribosyltransferase: SPYCW_1284.
* AMP => Adenine. AMP + H2O <=> Adenine + D-Ribose 5-phosphate (R00182, EC 3.2.2.4). Catalysed by AMP nucleosidase: SPYCW_2779.
* Adenine => Hypoxanthine. Adenine + H2O <=> Hypoxanthine + Ammonia (R01244, EC 3.5.4.2). Catalysed by adenine deaminase: add (SPYCW_0294).
* dAMP <=> dADP. ATP + dAMP <=> ADP + dADP (R01547, EC 2.7.4.3). Catalysed by adenylate kinase: adk.
* dAMP <=> Deoxyadenosine. dAMP + H2O <=> Deoxyadenosine + Orthophosphate (R02088, EC 3.1.3.5). Catalysed by 5'/3'-nucleotidase: surE.
* AMP <=> Adenine. AMP + Diphosphate <=> Adenine + 5-Phospho-alpha-D-ribose 1-diphosphate (R00190, EC 2.4.2.7). Catalysed by adenine phosphoribosyltransferase: SPYCW_1284.
* Adenosine <=> Adenine. Adenosine + Orthophosphate <=> Adenine + alpha-D-Ribose 1-phosphate (R01561, EC 2.4.2.1). Catalysed by purine-nucleoside/S-methyl-5'-thioadenosine phosphorylase / adenosine deaminase: SPYCW_0663.
* Xanthosine 5'-phosphate => Xanthosine. Xanthosine 5'-phosphate + H2O <=> Xanthosine + Orthophosphate (R02719, EC 3.1.3.5). Catalysed by 5'/3'-nucleotidase: surE.
* ATP => AMP. ATP + H2O <=> AMP + Diphosphate (R00087, EC 3.6.1.9). Catalysed by nucleoside triphosphate diphosphatase: SPYCW_1375.
* ATP => 3',5'-Cyclic AMP. ATP <=> 3',5'-Cyclic AMP + Diphosphate (R00089, EC 4.6.1.1). Catalysed by adenylate cyclase: SPYCW_0635.
* 3',5'-Cyclic AMP => AMP. 3',5'-Cyclic AMP + H2O <=> AMP (R00191, EC 3.1.4.53). Catalysed by 3',5'-cyclic-AMP phosphodiesterase: SPYCW_0628.
* dGTP => dGMP. dGTP + H2O <=> dGMP + Diphosphate (R01855, EC 3.6.1.-). Catalysed by XTP/dITP diphosphohydrolase: SPYCW_1048.
* dGMP <=> Deoxyguanosine. dGMP + H2O <=> Deoxyguanosine + Orthophosphate (R01968, EC 3.1.3.5). Catalysed by 5'/3'-nucleotidase: surE.
* dGMP <=> dGDP. ATP + dGMP <=> ADP + dGDP (R02090, EC 2.7.4.8). Catalysed by guanylate kinase: gmk.
* N6-Succino-2-amino-2'-deoxyadenylate => dZMP. N6-Succino-2-amino-2'-deoxyadenylate <=> dZMP + Fumarate (R12851, EC 4.3.2.2). Catalysed by adenylosuccinate lyase: SPYCW_1556.
* dZMP => dZDP. dZMP + ATP <=> dZDP + ADP (R12852, EC 2.7.4.8). Catalysed by guanylate kinase: gmk.
* dZDP => dZTP. dZDP + ATP <=> dZTP + ADP (R12853, EC 2.7.4.6). Catalysed by nucleoside-diphosphate kinase: ndk.
* dGTP => Deoxyguanosine. dGTP + H2O <=> Deoxyguanosine + Triphosphate (R01856, EC 3.1.5.1). Catalysed by dGTPase: SPYCW_2193.
* GTP => GMP. GTP + H2O <=> GMP + Diphosphate (R00426, EC 3.6.1.9). Catalysed by nucleoside triphosphate diphosphatase: SPYCW_1375.
* GTP => Guanosine 3'-diphosphate 5'-triphosphate. ATP + GTP <=> AMP + Guanosine 3'-diphosphate 5'-triphosphate (R00429, EC 2.7.6.5). Catalysed by GTP diphosphokinase / guanosine-3',5'-bis(diphosphate) 3'-diphosphatase: SPYCW_3451.
* Guanosine 3',5'-bis(diphosphate) <=> GDP. Guanosine 3',5'-bis(diphosphate) + H2O <=> GDP + Diphosphate (R00336, EC 3.1.7.2). Catalysed by GTP diphosphokinase / guanosine-3',5'-bis(diphosphate) 3'-diphosphatase: SPYCW_3451.
* GTP => 3',5'-Cyclic GMP. GTP <=> 3',5'-Cyclic GMP + Diphosphate (R00434, EC 4.6.1.1). Catalysed by adenylate cyclase: SPYCW_0635.
* IDP <=> ITP. ATP + IDP <=> ADP + ITP (R00722, EC 2.7.4.6). Catalysed by nucleoside-diphosphate kinase: ndk.
* ITP => IMP. ITP + H2O <=> IMP + Diphosphate (R00720, EC 3.6.1.66). Catalysed by XTP/dITP diphosphohydrolase: SPYCW_1048; nucleoside triphosphate diphosphatase: SPYCW_1375.
* ADP-ribose => D-Ribose 5-phosphate. ADP-ribose + H2O <=> AMP + D-Ribose 5-phosphate (R01054, EC 3.6.1.13, 3.6.1.-). Catalysed by ADP-ribose diphosphatase: SPYCW_2466.
* XTP => Xanthosine 5'-phosphate. XTP + H2O <=> Xanthosine 5'-phosphate + Diphosphate (R02720, EC 3.6.1.66). Catalysed by XTP/dITP diphosphohydrolase: SPYCW_1048.
* dIDP <=> dITP. ATP + dIDP <=> ADP + dITP (R03530, EC 2.7.4.6). Catalysed by nucleoside-diphosphate kinase: ndk.
* dITP => 2'-Deoxyinosine 5'-phosphate. dITP + H2O <=> 2'-Deoxyinosine 5'-phosphate + Diphosphate (R03531, EC 3.6.1.66). Catalysed by XTP/dITP diphosphohydrolase: SPYCW_1048.
* 3'-AMP => Adenosine. 3'-AMP + H2O <=> Adenosine + Orthophosphate (R01562, EC 3.1.3.6). Catalysed by 5'/3'-nucleotidase: surE.
* Guanosine 3'-phosphate => Guanosine. Guanosine 3'-phosphate + H2O <=> Guanosine + Orthophosphate (R02148, EC 3.1.3.6). Catalysed by 5'/3'-nucleotidase: surE.
* Sulfate => Adenylyl sulfate. ATP + Sulfate <=> Diphosphate + Adenylyl sulfate (R00529, EC 2.7.7.4). Catalysed by bifunctional enzyme CysN/CysC: SPYCW_1601; sulfate adenylyltransferase subunit 2: SPYCW_1602.
* Adenylyl sulfate => 3'-Phosphoadenylyl sulfate. ATP + Adenylyl sulfate <=> ADP + 3'-Phosphoadenylyl sulfate (R00509, EC 2.7.1.25). Catalysed by bifunctional enzyme CysN/CysC: SPYCW_1601.

The pathway described above: Purine metabolism - Sphingopyxis sp. EG6
KEGG pathway speg00230
Class: Metabolism > Nucleotide metabolism

Modules complete in this genome
* De novo purine biosynthesis, PRPP + glutamine => IMP (M00048)
* Adenine ribonucleotide biosynthesis, IMP => ADP,ATP (M00049)
* Guanine ribonucleotide biosynthesis, IMP => GDP,GTP (M00050)
* Deoxyribonucleotide biosynthesis, ADP/GDP/CDP/UDP => dATP/dGTP/dCTP/dUTP (M00053)
* PRPP biosynthesis, ribose-5P => PRPP (M00005)
* Adenine ribonucleotide degradation, AMP => Urate (M00958)
